Pathway: Degradation of aromatic compounds - Corynebacterium glucuronolyticum
KEGG pathway cglu01220
Organism: Corynebacterium glucuronolyticum (Prokaryotes > Bacteria > Actinomycetota > Corynebacterium)
The steps and any description are KEGG's general ones. This genome's genes are matched to them by orthology.
Class: Pathway map

Reactions:
  2-Hydroxy-5-carboxymethylmuconate semialdehyde => 5-Carboxymethyl-2-hydroxymuconate. 2-Hydroxy-5-carboxymethylmuconate semialdehyde + NAD+ + H2O <=> 5-Carboxymethyl-2-hydroxymuconate + NADH + H+ (R04418, EC 1.2.1.60). Catalysed by 5-carboxymethyl-2-hydroxymuconic-semialdehyde dehydrogenase: hpaE (I6J20_09460).
  2-Oxo-2,3-dihydrofuran-5-acetate => 3-Oxoadipate. 2-Oxo-2,3-dihydrofuran-5-acetate + H2O <=> 3-Oxoadipate (R02991, EC 3.1.1.24). Catalysed by 3-oxoadipate enol-lactonase: I6J20_00780.
  3-Carboxy-cis,cis-muconate => 2-Carboxy-2,5-dihydro-5-oxofuran-2-acetate. 2-Carboxy-2,5-dihydro-5-oxofuran-2-acetate <=> 3-Carboxy-cis,cis-muconate (R03307, EC 5.5.1.2). Catalysed by 3-carboxy-cis,cis-muconate cycloisomerase: I6J20_09365.
